model_Tgondii_diamond (BioSystemsUM/merlinv4_paper): Reactions with no subsystem (part 2 of 2)
Organism: Toxoplasma gondii ME49
199 reactions and 280 genes.

105. Acyl-CoA + n Methylmalonyl-CoA + 2n NADPH + 2n H+ + Acyl-carrier protein <=> Multi-methyl-branched acyl-[acp] + (n+1) CoA + n CO2 + 2n NADP+ + n H2O (R05189__in), EC 2.3.1.252, 2.3.1.111
   Acyl-carrier protein + H+ + NADPH + Acyl-CoA + Methylmalonyl-CoA <-> H2O + NADP+ + Multi-methyl-branched acyl-[acp] + CO2 + CoA  (inside)
   Genes: TGME49_326200
   KEGG R05189

106. Eicosanoyl-CoA + 4 Methylmalonyl-CoA + 8 NADPH + 8 H+ + Acyl-carrier protein <=> C32-Mycocerosyl-[acp] + 5 CoA + 4 CO2 + 8 NADP+ + 4 H2O (R11450__in), EC 2.3.1.111
   Acyl-carrier protein + 8 H+ + Eicosanoyl-CoA + 8 NADPH + 4 Methylmalonyl-CoA <-> 4 H2O + 8 NADP+ + C32-Mycocerosyl-[acp] + 4 CO2 + 5 CoA  (inside)
   Genes: TGME49_326200
   KEGG R11450

107. 2,3-Dehydroacyl-CoA + 1-Acyl-sn-glycerol 3-phosphate <=> CoA + Phosphatidate (R02760__in), EC 2.3.1.51
   1-Acyl-sn-glycerol 3-phosphate + 2,3-Dehydroacyl-CoA <-> Phosphatidate + CoA  (inside)
   Genes: TGME49_240860 or TGME49_297640
   KEGG R02760

108. 2,3-Dehydroacyl-CoA + sn-Glycerol 3-phosphate <=> CoA + 1-Acyl-sn-glycerol 3-phosphate (R02617__in), EC 2.3.1.15
   sn-Glycerol 3-phosphate + 2,3-Dehydroacyl-CoA <-> 1-Acyl-sn-glycerol 3-phosphate + CoA  (inside)
   Genes: TGME49_256980 or TGME49_270910
   KEGG R02617

109. ATP + Phytanate + CoA <=> AMP + Diphosphate + Phytanoyl-CoA (R03631__in), EC 6.2.1.24
   Phytanate + ATP + CoA <-> Diphosphate + AMP + Phytanoyl-CoA  (inside)
   Genes: TGME49_243800 or TGME49_310150
   KEGG R03631

110. 1-Octanol + NAD+ <=> 1-Octanal + NADH + H+ (R02878__in), EC 1.1.1.73, 1.1.1.1
   NAD+ + 1-Octanol <-> H+ + 1-Octanal + NADH  (inside)
   Genes: TGME49_311780
   KEGG R02878

111. Feruloyl-polysaccharide + H2O <=> Ferulate + Polysaccharide (R07292__in), EC 3.1.1.73
   H2O + Feruloyl-polysaccharide <-> Ferulate + Polysaccharide  (inside)
   Genes: TGME49_267050
   KEGG R07292

112. 3-Phospho-D-glyceroyl phosphate + H2O <=> 3-Phospho-D-glycerate + Orthophosphate (R01515__in), EC 3.6.1.7
   H2O + 3-Phospho-D-glyceroyl phosphate <-> Orthophosphate + 3-Phospho-D-glycerate  (inside)
   Genes: TGME49_258940
   KEGG R01515

113. 2-Hydroxyglutarate + NAD+ <=> 2-Oxoglutarate + NADH + H+ (R08198__in), EC 1.1.1.95
   NAD+ + 2-Hydroxyglutarate <-> H+ + NADH + 2-Oxoglutarate  (inside)
   Genes: TGME49_239820
   KEGG R08198

114. Procollagen L-proline + 2-Oxoglutarate + Oxygen <=> Procollagen trans-4-hydroxy-L-proline + Succinate + CO2 (R03219__in), EC 1.14.11.2
   Oxygen + 2-Oxoglutarate + Procollagen L-proline <-> Succinate + Procollagen trans-4-hydroxy-L-proline + CO2  (inside)
   Genes: TGME49_221270 or TGME49_290920
   KEGG R03219

115. L-Ornithine + 2-Oxoglutarate <=> Delta1-Pyrroline-5-carboxylate + L-Glutamate + H2O (R00668__in), EC 2.6.1.13
   L-Ornithine + 2-Oxoglutarate <-> L-Glutamate + H2O + Delta1-Pyrroline-5-carboxylate  (inside)
   Genes: TGME49_269110
   KEGG R00668

116. ATP + 10-Formyltetrahydrofolate + L-Glutamate <=> ADP + Orthophosphate + (6R)-10-Formyltetrahydropteroyldiglutamate (R01654__in), EC 6.3.2.17, 6.3.2.12
   L-Glutamate + ATP + 10-Formyltetrahydrofolate <-> ADP + Orthophosphate + (6R)-10-Formyltetrahydropteroyldiglutamate  (inside)
   Genes: TGME49_271350
   KEGG R01654

117. D-Glyceraldehyde 3-phosphate + D-Ribulose 5-phosphate + L-Glutamine <=> Pyridoxal phosphate + L-Glutamate + Orthophosphate + 3 H2O (R07456__in), EC 4.3.3.6
   D-Ribulose 5-phosphate + D-Glyceraldehyde 3-phosphate + L-Glutamine <-> L-Glutamate + 3 H2O + Pyridoxal phosphate + Orthophosphate  (inside)
   Genes: TGME49_281490 or TGME49_237140
   KEGG R07456

118. D-Ribose 5-phosphate + D-Glyceraldehyde 3-phosphate + Ammonia <=> Pyridoxal phosphate + 4 H2O + Orthophosphate (R10088__in), EC 4.3.3.6
   Ammonia + D-Ribose 5-phosphate + D-Glyceraldehyde 3-phosphate <-> 4 H2O + Pyridoxal phosphate + Orthophosphate  (inside)
   Genes: TGME49_281490 or TGME49_237140
   KEGG R10088

119. Acyl-CoA + Oxygen <=> trans-2,3-Dehydroacyl-CoA + Hydrogen peroxide (R00388__in), EC 1.3.3.6
   Oxygen + Acyl-CoA <-> trans-2,3-Dehydroacyl-CoA + Hydrogen peroxide  (inside)
   Genes: TGME49_315480 or TGME49_247500
   KEGG R00388

120. trans-2,3-Dehydroacyl-CoA + NADPH + H+ <=> Long-chain acyl-CoA + NADP+ (R09449__in), EC 1.3.1.93
   H+ + NADPH + trans-2,3-Dehydroacyl-CoA <-> Long-chain acyl-CoA + NADP+  (inside)
   Genes: TGME49_285240
   KEGG R09449

121. Long-chain acyl-CoA + 2 NADPH + 2 H+ <=> Long-chain alcohol + 2 NADP+ + CoA (R10104__in), EC 1.2.1.84
   Long-chain acyl-CoA + 2 H+ + 2 NADPH <-> 2 NADP+ + Long-chain alcohol + CoA  (inside)
   Genes: TGME49_203580
   KEGG R10104

122. Secondary alcohol + NADP+ <=> Ketone + NADPH + H+ (R03557__in), EC 1.1.1.184
   Secondary alcohol + NADP+ <-> H+ + NADPH + Ketone  (inside)
   Genes: TGME49_306450 or TGME49_290890
   KEGG R03557

123. Cyanohydrin <=> Ketone + Cyanide ion (R02811__in), EC 4.1.2.46, 4.1.2.47, 4.1.2.10, 4.1.2.11
   Cyanohydrin <-> Cyanide ion + Ketone  (inside)
   Genes: TGME49_244850 or TGME49_253120 or TGME49_213340 or TGME49_253150 or TGME49_243655
   KEGG R02811

124. Carbonic acid <=> CO2 + H2O (R00132__in), EC 4.2.1.1
   Carbonic acid <-> H2O + CO2  (inside)
   Genes: TGME49_259950 or TGME49_297070
   KEGG R00132

125. Ubiquinol + NAD+ <=> Ubiquinone + NADH + H+ (R02163__in), EC 1.6.5.9
   NAD+ + Ubiquinol <-> H+ + Ubiquinone + NADH  (inside)
   Genes: NDH2-I or TGME49_288830
   KEGG R02163

126. 4,5alpha-Dihydrocortisone + NADP+ <=> Cortisone + NADPH + H+ (R02892__in), EC 1.3.1.22
   NADP+ + 4,5alpha-Dihydrocortisone <-> H+ + NADPH + Cortisone  (inside)
   Genes: TGME49_304480
   KEGG R02892

127. (6R)-6beta-Hydroxy-1,4,5,6-tetrahydronicotinamide-adenine dinucleotide phosphate <=> (6S)-6beta-Hydroxy-1,4,5,6-tetrahydronicotinamide-adenine dinucleotide phosphate (R10281__in), EC 5.1.99.6
   (6R)-6beta-Hydroxy-1,4,5,6-tetrahydronicotinamide-adenine dinucleotide phosphate <-> (6S)-6beta-Hydroxy-1,4,5,6-tetrahydronicotinamide-adenine dinucleotide phosphate  (inside)
   Genes: TGME49_249650 or TGME49_255900
   KEGG R10281

128. ATP + (6S)-6beta-Hydroxy-1,4,5,6-tetrahydronicotinamide-adenine dinucleotide phosphate <=> ADP + Orthophosphate + NADPH (R10288__in), EC 4.2.1.93
   (6S)-6beta-Hydroxy-1,4,5,6-tetrahydronicotinamide-adenine dinucleotide phosphate + ATP <-> ADP + NADPH + Orthophosphate  (inside)
   Genes: TGME49_258160
   KEGG R10288

129. Vitamin K + Oxidized dithiothreitol + H2O <=> Vitamin K epoxide + Dithiothreitol (R03645__in), EC 1.17.4.4
   H2O + Vitamin K + Oxidized dithiothreitol <-> Dithiothreitol + Vitamin K epoxide  (inside)
   Genes: TGME49_203720 or TGME49_249760
   KEGG R03645

130. ATP + Myosin heavy chain <=> ADP + Myosin heavy-chain phosphate (R04023__in), EC 2.7.11.7
   ATP + Myosin heavy chain <-> Myosin heavy-chain phosphate + ADP  (inside)
   Genes: TGME49_288210 or TGME49_269900
   KEGG R04023

131. Diphosphate + H2O <=> 2 Orthophosphate (R00004__in), EC 3.6.1.1
   Diphosphate + H2O <-> 2 Orthophosphate  (inside)
   Genes: TGME49_283830 or TGME49_260790
   KEGG R00004

132. Cytochrome P-450 oxidized form + NADPH <=> Cytochrome P-450 reduced form + NADP+ + H+ (R05102__in), EC 1.6.2.4
   NADPH + Cytochrome P-450 oxidized form <-> H+ + NADP+ + Cytochrome P-450 reduced form  (inside)
   Genes: TGME49_219630 or TGME49_249320
   KEGG R05102

133. (S)-Malate + Oxygen <=> Oxaloacetate + Hydrogen peroxide (R00360__in), EC 1.1.5.4
   Oxygen + (S)-Malate <-> Oxaloacetate + Hydrogen peroxide  (inside)
   Genes: TGME49_288500
   KEGG R00360

134. Oxaloacetate <=> 2-Hydroxyethylenedicarboxylate (R00363__in), EC 5.3.2.2
   Oxaloacetate <-> 2-Hydroxyethylenedicarboxylate  (inside)
   Genes: TGME49_267330
   KEGG R00363

135. ATP + Arachidonate + CoA <=> AMP + Diphosphate + Arachidonyl-CoA (R01598__in), EC 6.2.1.15
   ATP + Arachidonate + CoA <-> Diphosphate + Arachidonyl-CoA + AMP  (inside)
   Genes: TGME49_243800 or TGME49_297220 or TGME49_310150 or TGME49_310080
   KEGG R01598

136. 6-Lactoyl-5,6,7,8-tetrahydropterin <=> 6-(1'-Hydroxy-2'-oxopropyl)-tetrahydropterin (R11762__in), EC 1.1.1.153
   6-Lactoyl-5,6,7,8-tetrahydropterin <-> 6-(1'-Hydroxy-2'-oxopropyl)-tetrahydropterin  (inside)
   Genes: TGME49_231920
   KEGG R11762

137. UTP + alpha-D-Aldose 1-phosphate <=> Diphosphate + UDP-sugar (R08845__in), EC 2.7.7.64
   UTP + alpha-D-Aldose 1-phosphate <-> Diphosphate + UDP-sugar  (inside)
   Genes: TGME49_218200
   KEGG R08845

138. 2 Superoxide + 2 H+ <=> Hydrogen peroxide + Oxygen (R00275__in), EC 1.15.1.1
   2 H+ + 2 Superoxide <-> Oxygen + Hydrogen peroxide  (inside)
   Genes: SOD or TGME49_225510 or SOD3 or SOD2
   KEGG R00275

139. ATP + [3-Methyl-2-oxobutanoate dehydrogenase (2-methylpropanoyl-transferring)] <=> ADP + [3-Methyl-2-oxobutanoate dehydrogenase (2-methylpropanoyl-transferring)] phosphate (R03516__in), EC 2.7.11.4
   ATP + [3-Methyl-2-oxobutanoate dehydrogenase (2-methylpropanoyl-transferring)] <-> [3-Methyl-2-oxobutanoate dehydrogenase (2-methylpropanoyl-transferring)] phosphate + ADP  (inside)
   Genes: TGME49_318560
   KEGG R03516

140. Alprostadil + NADP+ <=> (13E)-11alpha-Hydroxy-9,15-dioxoprost-13-enoate + NADPH + H+ (R04552__in), EC 1.1.1.197
   NADP+ + Alprostadil <-> H+ + (13E)-11alpha-Hydroxy-9,15-dioxoprost-13-enoate + NADPH  (inside)
   Genes: TGME49_290890
   KEGG R04552

141. NADPH + 2 Ferricytochrome <=> NADP+ + 2 Ferrocytochrome + H+ (R00106__in), EC 1.6.2.4
   NADPH + 2 Ferricytochrome <-> H+ + NADP+ + 2 Ferrocytochrome  (inside)
   Genes: TGME49_219630 or TGME49_249320
   KEGG R00106

142. ATP + [Acetyl-CoA carboxylase] <=> ADP + [Acetyl-CoA carboxylase] phosphate (R03272__in), EC 2.7.11.27
   ATP + [Acetyl-CoA carboxylase] <-> [Acetyl-CoA carboxylase] phosphate + ADP  (inside)
   Genes: TGME49_291050
   KEGG R03272

143. N1-Acetylspermine + Oxygen + H2O <=> Spermidine + 3-Acetamidopropanal + Hydrogen peroxide (R03899__in), EC 1.5.3.13, 1.5.3.17
   N1-Acetylspermine + H2O + Oxygen <-> 3-Acetamidopropanal + Hydrogen peroxide + Spermidine  (inside)
   Genes: LSD1
   KEGG R03899

144. Spermidine + NAD+ <=> Dehydrospermidine + NADH + H+ (R07477__in), EC 2.5.1.46
   NAD+ + Spermidine <-> Dehydrospermidine + H+ + NADH  (inside)
   Genes: TGME49_235620
   KEGG R07477

145. [eIF5A-precursor]-lysine + Spermidine <=> [eIF5A-precursor]-deoxyhypusine + 1,3-Diaminopropane (R05329__in), EC 2.5.1.46
   [eIF5A-precursor]-lysine + Spermidine <-> 1,3-Diaminopropane + [eIF5A-precursor]-deoxyhypusine  (inside)
   Genes: TGME49_235620
   KEGG R05329

146. N1-Acetylspermidine + Oxygen + H2O <=> Putrescine + 3-Acetamidopropanal + Hydrogen peroxide (R09074__in), EC 1.5.3.13, 1.5.3.17
   H2O + Oxygen + N1-Acetylspermidine <-> Putrescine + 3-Acetamidopropanal + Hydrogen peroxide  (inside)
   Genes: LSD1
   KEGG R09074

147. all-trans-Octaprenyl diphosphate + 4-Hydroxybenzoate <=> 3-Octaprenyl-4-hydroxybenzoate + Diphosphate (R05615__in), EC 2.5.1.39
   all-trans-Octaprenyl diphosphate + 4-Hydroxybenzoate <-> Diphosphate + 3-Octaprenyl-4-hydroxybenzoate  (inside)
   Genes: TGME49_259130
   KEGG R05615

148. ATP + [Hydroxymethylglutaryl-CoA reductase (NADPH)] <=> ADP + [Hydroxymethylglutaryl-CoA reductase (NADPH)] phosphate (R04555__in), EC 2.7.11.31
   ATP + [Hydroxymethylglutaryl-CoA reductase (NADPH)] <-> ADP + [Hydroxymethylglutaryl-CoA reductase (NADPH)] phosphate  (inside)
   Genes: TGME49_291050
   KEGG R04555

149. Cyclobutadipyrimidine <=> 2 Pyrimidine 5'-deoxynucleotide (R00034__in), EC 4.1.99.3
   Cyclobutadipyrimidine <-> 2 Pyrimidine 5'-deoxynucleotide  (inside)
   Genes: TGME49_206400
   KEGG R00034

150. 3-Hydroxy-2-methylpropanoyl-CoA + H2O <=> 3-Hydroxy-2-methylpropanoate + CoA (R03352__in), EC 3.1.2.4
   H2O + 3-Hydroxy-2-methylpropanoyl-CoA <-> 3-Hydroxy-2-methylpropanoate + CoA  (inside)
   Genes: TGME49_294190 or TGME49_224090
   KEGG R03352

151. 3-Hydroxy-2-methylpropanoate + NAD+ <=> 2-Methyl-3-oxopropanoate + NADH + H+ (R02047__in), EC 1.1.1.31
   3-Hydroxy-2-methylpropanoate + NAD+ <-> 2-Methyl-3-oxopropanoate + H+ + NADH  (inside)
   Genes: TGME49_272410
   KEGG R02047

152. 4-Cresol + Oxygen + NADPH + H+ <=> 4-Methylcatechol + NADP+ + H2O (R03568__in), EC 1.14.13.7
   Oxygen + H+ + 4-Cresol + NADPH <-> H2O + NADP+ + 4-Methylcatechol  (inside)
   Genes: TGME49_220360
   KEGG R03568

153. UDP-alpha-D-galactose + alpha-L-Fucosyl-1,2-beta-D-galactoside <=> UDP + alpha-D-Galactosyl-(1,3)-[alpha-L-fucosyl-(1,2)]-D-galactoside (R04548__in), EC 2.4.1.37
   UDP-alpha-D-galactose + alpha-L-Fucosyl-1,2-beta-D-galactoside <-> alpha-D-Galactosyl-(1,3)-[alpha-L-fucosyl-(1,2)]-D-galactoside + UDP  (inside)
   Genes: TGME49_319570
   KEGG R04548

154. L-Serine + L-Homocysteine <=> Cystathionine + H2O (R01289__in), EC 4.2.1.22
   L-Serine + L-Homocysteine <-> H2O + Cystathionine  (inside)
   Genes: TGME49_259180 or TGME49_325200
   KEGG R01289

155. UDP-glucose + Glycogenin <=> UDP + alpha-D-Glucosylglycogenin (R03681__in), EC 2.4.1.186
   UDP-glucose + Glycogenin <-> UDP + alpha-D-Glucosylglycogenin  (inside)
   Genes: TGME49_310400
   KEGG R03681

156. S-Adenosyl-L-methionine + L-Histidine-[translation elongation factor 2] <=> 5'-Methylthioadenosine + Peptide 2-(3-carboxy-3-aminopropyl)-L-histidine (R10455__in), EC 2.5.1.108
   L-Histidine-[translation elongation factor 2] + S-Adenosyl-L-methionine <-> 5'-Methylthioadenosine + Peptide 2-(3-carboxy-3-aminopropyl)-L-histidine  (inside)
   Genes: TGME49_261060
   KEGG R10455

157. Glycine + H2O + NAD+ <=> Glyoxylate + Ammonia + NADH + H+ (R00365__in), EC 1.4.1.1, 1.4.1.10
   Glycine + H2O + NAD+ <-> H+ + Glyoxylate + Ammonia + NADH  (inside)
   Genes: TGME49_203500 or TGME49_315260
   KEGG R00365

158. ATP + Peptide diphthine + Ammonia + H+ <=> AMP + Diphosphate + Peptide diphthamide (R03613__in), EC 6.3.1.14
   Peptide diphthine + H+ + Ammonia + ATP <-> Diphosphate + AMP + Peptide diphthamide  (inside)
   Genes: TGME49_202850
   KEGG R03613

159. S-(2-Hydroxyacyl)glutathione + H2O <=> Glutathione + 2-Hydroxy carboxylate (R04090__in), EC 3.1.2.6
   H2O + S-(2-Hydroxyacyl)glutathione <-> 2-Hydroxy carboxylate + Glutathione  (inside)
   Genes: TGME49_281630
   KEGG R04090

160. Sulfuric monoester + Glutathione <=> Sulfate + R-S-Glutathione (R08512__in), EC 2.5.1.18
   Sulfuric monoester + Glutathione <-> R-S-Glutathione + Sulfate  (inside)
   Genes: TGME49_240560
   KEGG R08512

161. 2 Glutathione + NAD+ <=> Glutathione disulfide + NADH + H+ (R00094__in), EC 1.8.1.7
   NAD+ + 2 Glutathione <-> Glutathione disulfide + H+ + NADH  (inside)
   Genes: TGME49_246920 or TGME49_219125 or TGME49_219130
   KEGG R00094

162. alpha-D-Hexose 1-phosphate <=> alpha-D-Hexose 6-phosphate (R03319__in), EC 5.4.2.2
   alpha-D-Hexose 1-phosphate <-> alpha-D-Hexose 6-phosphate  (inside)
   Genes: GPM1 or GPM2
   KEGG R03319

163. ATP + 2 H2O <=> AMP + 2 Orthophosphate (R00085__in), EC 3.6.1.5
   2 H2O + ATP <-> AMP + 2 Orthophosphate  (inside)
   Genes: TGME49_307800
   KEGG R00085

164. all-trans-Hexaprenyl diphosphate + 4-Hydroxybenzoate <=> 3-Hexaprenyl-4-hydroxybenzoate + Diphosphate (R05616__in), EC 2.5.1.39
   all-trans-Hexaprenyl diphosphate + 4-Hydroxybenzoate <-> Diphosphate + 3-Hexaprenyl-4-hydroxybenzoate  (inside)
   Genes: TGME49_259130
   KEGG R05616

165. L-Threonine + ATP + HCO3- + H+ <=> L-Threonylcarbamoyladenylate + Diphosphate + H2O (R10463__in), EC 2.7.7.87
   L-Threonine + H+ + ATP + HCO3- <-> Diphosphate + H2O + L-Threonylcarbamoyladenylate  (inside)
   Genes: TGME49_294010
   KEGG R10463

166. UDP-N-acetyl-alpha-D-glucosamine + Dolichyl phosphate <=> UMP + N-Acetyl-D-glucosaminyldiphosphodolichol (R01007__in), EC 2.7.8.15
   UDP-N-acetyl-alpha-D-glucosamine + Dolichyl phosphate <-> UMP + N-Acetyl-D-glucosaminyldiphosphodolichol  (inside)
   Genes: TGME49_244520
   KEGG R01007

167. UDP-N-acetyl-alpha-D-glucosamine + N-Acetyl-D-glucosaminyldiphosphodolichol <=> UDP + N,N'-Diacetylchitobiosyldiphosphodolichol (R04494__in), EC 2.4.1.141
   UDP-N-acetyl-alpha-D-glucosamine + N-Acetyl-D-glucosaminyldiphosphodolichol <-> N,N'-Diacetylchitobiosyldiphosphodolichol + UDP  (inside)
   Genes: TGME49_268340
   KEGG R04494

168. GDP-mannose + N,N'-Diacetylchitobiosyldiphosphodolichol <=> GDP + beta-D-Mannosyldiacetylchitobiosyldiphosphodolichol (R04502__in), EC 2.4.1.142
   N,N'-Diacetylchitobiosyldiphosphodolichol + GDP-mannose <-> GDP + beta-D-Mannosyldiacetylchitobiosyldiphosphodolichol  (inside)
   Genes: TGME49_230590
   KEGG R04502

169. GDP-mannose + beta-D-Mannosyldiacetylchitobiosyldiphosphodolichol <=> GDP + alpha-D-Mannosyl-beta-D-mannosyl-diacetylchitobiosyldiphosphodolichol (R05002__in), EC 2.4.1.132
   GDP-mannose + beta-D-Mannosyldiacetylchitobiosyldiphosphodolichol <-> alpha-D-Mannosyl-beta-D-mannosyl-diacetylchitobiosyldiphosphodolichol + GDP  (inside)
   Genes: TGME49_227790
   KEGG R05002

170. S-(Hydroxymethyl)glutathione + NADP+ <=> S-Formylglutathione + NADPH + H+ (R07140__in), EC 1.1.1.284
   NADP+ + S-(Hydroxymethyl)glutathione <-> H+ + S-Formylglutathione + NADPH  (inside)
   Genes: TGME49_311780
   KEGG R07140

171. Glycerophosphodiester + H2O <=> Alcohol + sn-Glycerol 3-phosphate (R00857__in), EC 3.1.4.46
   H2O + Glycerophosphodiester <-> sn-Glycerol 3-phosphate + Alcohol  (inside)
   Genes: TGME49_216140 or TGME49_216050
   KEGG R00857

172. Orthophosphoric monoester + H2O <=> Alcohol + Orthophosphate (R00626__in), EC 3.1.3.1, 3.1.3.2
   H2O + Orthophosphoric monoester <-> Alcohol + Orthophosphate  (inside)
   Genes: IMC2A or TGME49_297650 or TGME49_252380 or TGME49_265830 or GAP50 or TGME49_228160
   KEGG R00626

173. sn-Glycerol 3-phosphate + Ubiquinone <=> Glycerone phosphate + Ubiquinol (R08657__in), EC 1.1.5.3
   sn-Glycerol 3-phosphate + Ubiquinone <-> Glycerone phosphate + Ubiquinol  (inside)
   Genes: TGME49_263730
   KEGG R08657

174. Glycerone phosphate + H2O <=> Glycerone + Orthophosphate (R01010__in), EC 3.1.3.1, 3.1.3.2
   H2O + Glycerone phosphate <-> Orthophosphate + Glycerone  (inside)
   Genes: GAP50 or TGME49_265830 or IMC2A or TGME49_297650 or TGME49_252380 or TGME49_228160
   KEGG R01010

175. D-Xylulose 5-phosphate + Thiamin diphosphate <=> alpha,beta-Dihydroxyethyl-TPP + D-Glyceraldehyde 3-phosphate (R06861__in), EC 2.2.1.1, 2.2.1.3
   Thiamin diphosphate + D-Xylulose 5-phosphate <-> alpha,beta-Dihydroxyethyl-TPP + D-Glyceraldehyde 3-phosphate  (inside)
   Genes: TGME49_318300 or TGME49_318310
   KEGG R06861

176. Sedoheptulose 7-phosphate + Thiamin diphosphate <=> alpha,beta-Dihydroxyethyl-TPP + D-Ribose 5-phosphate (R06863__in), EC 2.2.1.1
   Thiamin diphosphate + Sedoheptulose 7-phosphate <-> alpha,beta-Dihydroxyethyl-TPP + D-Ribose 5-phosphate  (inside)
   Genes: TGME49_318310 or TGME49_318300
   KEGG R06863

177. dTDP-glucose <=> dTDP-galactose (R02984__in), EC 5.1.3.2
   dTDP-glucose <-> dTDP-galactose  (inside)
   Genes: TGME49_225880
   KEGG R02984

178. Malonyl-CoA + Acyl-CoA <=> 3-Oxoacyl-CoA + CoA + CO2 (R09419__in), EC 2.3.1.199
   Malonyl-CoA + Acyl-CoA <-> 3-Oxoacyl-CoA + CO2 + CoA  (inside)
   Genes: TGME49_242380 or TGME49_205350 or TGME49_253880
   KEGG R09419

179. Tetradecanoyl-CoA + N-Terminal-glycyl-[protein] <=> CoA + N-Terminal-N-tetradecanoylglycyl-[protein] (R03992__in), EC 2.3.1.97
   Tetradecanoyl-CoA + N-Terminal-glycyl-[protein] <-> N-Terminal-N-tetradecanoylglycyl-[protein] + CoA  (inside)
   Genes: TGME49_209160
   KEGG R03992

180. ATP + Caldesmon <=> ADP + Caldesmon phosphate (R02884__in), EC 2.7.11.17
   ATP + Caldesmon <-> ADP + Caldesmon phosphate  (inside)
   Genes: ROP21 or ROP27 or ROP31 or TGME49_239420 or TGME49_281430 or CDPK7 or TGME49_255710 or TGME49_306480 or TGME49_275610 or TGME49_262540 or TGME49_212970 or TGME49_226540 or TGME49_243340 or ROP24 or ROP25
   KEGG R02884

181. UDP-N-acetyl-D-galactosamine + Polypeptide <=> UDP + N-Acetyl-alpha-D-galactosaminyl-polypeptide (R02183__in), EC 2.4.1.41
   Polypeptide + UDP-N-acetyl-D-galactosamine <-> UDP + N-Acetyl-alpha-D-galactosaminyl-polypeptide  (inside)
   Genes: TGME49_278518 or TGME49_256080 or TGME49_318730 or TGME49_259530 or TGME49_258770
   KEGG R02183

182. myo-Inositol phosphate + H2O <=> myo-Inositol + Orthophosphate (R07343__in), EC 3.1.3.25
   H2O + myo-Inositol phosphate <-> myo-Inositol + Orthophosphate  (inside)
   Genes: TGME49_222970
   KEGG R07343

183. Crotonoyl-CoA + H2O <=> 3-Hydroxybutanoyl-CoA (R05595__in), EC 4.2.1.17
   H2O + Crotonoyl-CoA <-> 3-Hydroxybutanoyl-CoA  (inside)
   Genes: TGME49_242390 or TGME49_317705
   KEGG R05595

184. 3-Hydroxybutanoyl-CoA + NADP+ <=> Acetoacetyl-CoA + NADPH + H+ (R05576__in), EC 1.1.1.157
   NADP+ + 3-Hydroxybutanoyl-CoA <-> H+ + Acetoacetyl-CoA + NADPH  (inside)
   Genes: TGME49_232090
   KEGG R05576

185. Oxygen + 4 Ferrocytochrome c2 <=> 4 Ferricytochrome c2 + 2 H2O (R00082__in), EC 1.7.2.1, 7.1.1.9
   Oxygen + 4 Ferrocytochrome c2 <-> 2 H2O + 4 Ferricytochrome c2  (inside)
   Genes: TGME49_310470 or TGME49_237120 or TGME49_323400 or TGME49_322600
   KEGG R00082

186. Dolichyl diphosphooligosaccharide + Protein asparagine <=> Dolichyl diphosphate + Glycoprotein with the oligosaccharide chain attached by N-glycosyl linkage to protein L-asparagine (R04216__in), EC 2.4.99.18
   Protein asparagine + Dolichyl diphosphooligosaccharide <-> Dolichyl diphosphate + Glycoprotein with the oligosaccharide chain attached by N-glycosyl linkage to protein L-asparagine  (inside)
   Genes: TGME49_271760 or TGME49_202572 or TGME49_218470 or TGME49_231430
   KEGG R04216

187. ATP + Myosin light chain <=> ADP + Myosin light chain phosphate (R03150__in), EC 2.7.11.18
   ATP + Myosin light chain <-> Myosin light chain phosphate + ADP  (inside)
   Genes: TGME49_237860 or ROP7 or ROP20 or TGME49_269730 or TGME49_322010 or TGME49_256880 or TGME49_240630 or ROP18 or ROP29 or TGME49_242118 or TGME49_322000 or TGME49_322020 or TGME49_322130 or TGME49_323300 or ROP38 or ROP19A or TGME49_322100 or TGME49_239420 or TGME49_323330 or ROP39 or TGME49_242100 or ROP19B or TGME49_322120 or CDPK8
   KEGG R03150

188. NAD+ + Protein-L-arginine <=> Nicotinamide + Protein-omega-N-(ADP-D-ribosyl)-L-arginine (R00555__in), EC 2.4.2.31
   Protein-L-arginine + NAD+ <-> Nicotinamide + Protein-omega-N-(ADP-D-ribosyl)-L-arginine  (inside)
   Genes: TGME49_267360
   KEGG R00555

189. (3S)-3-Hydroxyacyl-CoA <=> (3E)-3-Enoyl-CoA + H2O (R07314__in), EC 4.2.1.17
   (3S)-3-Hydroxyacyl-CoA <-> H2O + (3E)-3-Enoyl-CoA  (inside)
   Genes: TGME49_242390 or TGME49_317705
   KEGG R07314

190. (3E)-3-Enoyl-CoA + NADP+ <=> (2E,4Z)-2,4-Dienoyl-CoA + NADPH + H+ (R12630__in), EC 1.3.1.124
   NADP+ + (3E)-3-Enoyl-CoA <-> (2E,4Z)-2,4-Dienoyl-CoA + H+ + NADPH  (inside)
   Genes: TGME49_226300
   KEGG R12630

191. (3E)-3-Enoyl-CoA + NADP+ <=> (2E,4E)-2,4-Dienoyl-CoA + NADPH + H+ (R12629__in), EC 1.3.1.124
   NADP+ + (3E)-3-Enoyl-CoA <-> H+ + NADPH + (2E,4E)-2,4-Dienoyl-CoA  (inside)
   Genes: TGME49_226300
   KEGG R12629

192. ATP + Phytic acid <=> ADP + 5-PP-InsP5 (R09087__in), EC 2.7.4.21
   Phytic acid + ATP <-> ADP + 5-PP-InsP5  (inside)
   Genes: TGME49_304650
   KEGG R09087

193. Prostaglandin D2 + NADP+ <=> (5Z,13E)-9alpha-Hydroxy-11,15-dioxoprosta-5,13-dienoate + NADPH + H+ (R02800__in), EC 1.1.1.196
   NADP+ + Prostaglandin D2 <-> H+ + NADPH + (5Z,13E)-9alpha-Hydroxy-11,15-dioxoprosta-5,13-dienoate  (inside)
   Genes: TGME49_290890
   KEGG R02800

194. Pyruvate + CoA + NADP+ <=> Acetyl-CoA + CO2 + NADPH + H+ (R00210__in), EC 1.2.1.51
   NADP+ + Pyruvate + CoA <-> H+ + NADPH + CO2 + Acetyl-CoA  (inside)
   Genes: TGME49_249320
   KEGG R00210

195. Acetyl-CoA + [alpha-Tubulin]-L-lysine <=> CoA + [alpha-Tubulin]-N6-acetyl-L-lysine (R04192__in), EC 2.3.1.108
   [alpha-Tubulin]-L-lysine + Acetyl-CoA <-> [alpha-Tubulin]-N6-acetyl-L-lysine + CoA  (inside)
   Genes: TGME49_319600
   KEGG R04192

196. Acetyl-CoA + Histone-L-lysine <=> CoA + Histone N6-acetyl-L-lysine (R03552__in), EC 2.3.1.48
   Histone-L-lysine + Acetyl-CoA <-> Histone N6-acetyl-L-lysine + CoA  (inside)
   Genes: TGME49_201850 or TGME49_258990 or TGME49_201710 or TGME49_243740 or TGME49_249460 or TGME49_278280 or TGME49_306460 or TGME49_239590 or TGME49_263580 or MYSTB or TGME49_269900 or TFIIB or MYSTA or TGME49_276180 or GCN5B or HAT1 or TGME49_221890 or TGME49_214240 or GCN5A or TGME49_243540
   KEGG R03552

197. 2-Methylbutanoyl-CoA + Electron-transferring flavoprotein <=> 2-Methylbut-2-enoyl-CoA + Reduced electron-transferring flavoprotein + H+ (R03169__in), EC 1.3.8.5
   2-Methylbutanoyl-CoA + Electron-transferring flavoprotein <-> 2-Methylbut-2-enoyl-CoA + H+ + Reduced electron-transferring flavoprotein  (inside)
   Genes: TGME49_266270 or TGME49_205430
   KEGG R03169

198. Glutaryl-CoA + Electron-transferring flavoprotein <=> Glutaconyl-1-CoA + Reduced electron-transferring flavoprotein (R10074__in), EC 1.3.8.6
   Electron-transferring flavoprotein + Glutaryl-CoA <-> Glutaconyl-1-CoA + Reduced electron-transferring flavoprotein  (inside)
   Genes: TGME49_231900
   KEGG R10074

199. Reduced electron-transferring flavoprotein + Ubiquinone <=> Electron-transferring flavoprotein + Ubiquinol (R04433__in), EC 1.5.5.1
   Reduced electron-transferring flavoprotein + Ubiquinone <-> Electron-transferring flavoprotein + Ubiquinol  (inside)
   Genes: TGME49_265230
   KEGG R04433